Isoleucine degradation|Acetyl-CoA fermentation to Butyrate|Valine degradation|n-Phenylalkanoic acid degradation|Polyhydroxybutyrate metabolism in an organism or community that the file does not name
Subsystem of TBhypo3219Balanced (celawson87/reverseEcology), a genome-scale metabolic model of an organism or community that the file does not name. It holds 10 reactions and 1 gene.

reaction | equation | compartment | EC | gene rule | PMID
rxn02933: (2S,3S)-3-hydroxy-2-methylbutanoyl-CoA:NAD+ oxidoreductase | NAD + 2-methyl-3-hydroxy-butyryl-CoA ⇌ H+ + NADH + 2-Methylacetoacetyl-CoA | cytoplasm | 1.1.1.35, 1.1.1.178 | unknown gene and kb|g.234901.CDS.27 | -
rxn04750: (S)-3-hydroxyacyl-CoA:NAD+ oxidoreductase | NAD + (3S)-3-Hydroxyadipyl-CoA ⇌ H+ + NADH + 3-Oxoadipyl-CoA | cytoplasm | 1.1.1.35 | unknown gene and kb|g.234901.CDS.27 | -
rxn03244: (S)-Hydroxydecanoyl-CoA:NAD+ oxidoreductase | NAD + (S)-Hydroxydecanoyl-CoA ⇌ H+ + NADH + 3-Oxodecanoyl-CoA | cytoplasm | 1.1.1.35, 1.1.1.211 | unknown gene and kb|g.234901.CDS.27 | -
rxn01451: (S)-3-Hydroxybutanoyl-CoA:NAD+ oxidoreductase | NAD + (S)-3-Hydroxybutyryl-CoA ⇌ H+ + NADH + Acetoacetyl-CoA | cytoplasm | 1.1.1.35, 1.1.1.211 | unknown gene and kb|g.234901.CDS.27 | -
rxn03239: (S)-3-Hydroxyhexadecanoyl-CoA:NAD+ oxidoreductase | NAD + (S)-3-Hydroxyhexadecanoyl-CoA ⇌ H+ + NADH + 3-Oxopalmitoyl-CoA | cytoplasm | 1.1.1.35, 1.1.1.211 | unknown gene and kb|g.234901.CDS.27 | -
rxn03246: (S)-Hydroxyoctanoyl-CoA:NAD+ oxidoreductase | NAD + (S)-Hydroxyoctanoyl-CoA ⇌ H+ + NADH + 3-Oxooctanoyl-CoA | cytoplasm | 1.1.1.35, 1.1.1.211 | unknown gene and kb|g.234901.CDS.27 | -
rxn03242: (S)-3-Hydroxydodecanoyl-CoA:NAD+ oxidoreductase | NAD + (S)-3-Hydroxydodecanoyl-CoA ⇌ H+ + NADH + 3-Oxododecanoyl-CoA | cytoplasm | 1.1.1.35, 1.1.1.211 | unknown gene and kb|g.234901.CDS.27 | -
rxn01480: 3-Hydroxy-2-methylpropanoate:NAD+ oxidoreductase | NAD + 3-Hydroxyisobutyrate ⇌ H+ + NADH + 3-Oxo-2-methylpropanoate | cytoplasm | 1.1.1.31, 1.1.1.35 | kb|g.234901.CDS.27 | -
rxn03249: (S)-Hydroxyhexanoyl-CoA:NAD+ oxidoreductase | NAD + (S)-Hydroxyhexanoyl-CoA ⇌ H+ + NADH + 3-Oxohexanoyl-CoA | cytoplasm | 1.1.1.35, 1.1.1.211 | unknown gene and kb|g.234901.CDS.27 | -
rxn06777: (S)-3-Hydroxytetradecanoyl-CoA:NAD+ oxidoreductase | NAD + (S)-3-Hydroxytetradecanoyl-CoA ⇌ H+ + NADH + 3-Oxotetradecanoyl-CoA | cytoplasm | 1.1.1.35, 1.1.1.211 | unknown gene and kb|g.234901.CDS.27 | -